2702.104 (emmamglass/Gardnerella_Pangenome): Nicotinate and nicotinamide metabolism
Organism: Gardnerella vaginalis
10 reactions and 11 genes.
The model file names no subsystems; reactions are grouped by the subsystem or pathway that their identifiers have in BiGG, VMH, KEGG or MetaCyc, so a group may be only a fragment of its pathway.
The model names genes by KEGG entries, such as gvg:HMPREF0421_21146. These are probably homologs, not this organism's own genes.

- N-Ribosylnicotinamide + H2O => Nicotinamide + H+ + beta-D-Ribofuranose in the cytosol. N-ribosylnicotinamide ribohydrolase (EC 3.2.2.-, 3.2.2.1), encoded by gvg:HMPREF0421_21146 or gvh:HMPREF9231_1032.
- H2O + Nicotinamide <=> NH3 + Niacin in the cytosol. Nicotinamidase (EC 3.5.1.19, 3.5.1.4), encoded by tep:TepRe1_1603.
- PPi + Nicotinate ribonucleotide <=> PRPP + Niacin in the cytosol. Nicotinate Phosphoribosyltransferase (EC 2.4.2.11), encoded by gvh:HMPREF9231_0401 or aaxa:NCTC10138_01451.
- ATP + NAD <=> NADP + ADP + H+ in the cytosol. Rxnbwi-19.X (EC 2.7.1.23), encoded by gvg:HMPREF0421_20594.
- H2O + NAD => AMP + 2 H+ + Nicotinamide ribonucleotide in the cytosol. NAD diphosphatase (EC 3.6.1.22, 3.6.1.9), encoded by poc:NCTC13071_01717.
- Nicotinamide ribonucleotide + H2O <=> NH3 + Nicotinate ribonucleotide in the cytosol. Nicotinamide-D-ribonucleotide amidohydrolase (EC 3.5.1.42), encoded by gvg:HMPREF0421_20869.
- H2O + Deamido-NAD <=> AMP + 2 H+ + Nicotinate ribonucleotide in the cytosol. Deamino-NAD+ nucleotidohydrolase (EC 3.6.1.22, 3.6.1.9), encoded by poc:NCTC13071_01717.
- ATP + Nicotinate ribonucleotide => PPi + Deamido-NAD in the cytosol. Atp:Nicotinamide-Nucleotide Adenylyltransferase, Nucleus (EC 2.7.7.1, 2.7.7.18), encoded by gvh:HMPREF9231_0707 or mul:MUL_3692.
- Deamido-NAD + H2O + ATP + L-Glutamine => NAD + PPi + AMP + L-Glutamate + 2 H+ in the cytosol. Nad(+) Synthase (Glutamine-Hydrolysing) (EC 6.3.5.1), encoded by gvh:HMPREF9231_0920.
- ATP + Nicotinamide ribonucleotide <=> NAD + PPi in the cytosol. Atp:Nicotinamide-Nucleotide Adenylyltransferase, Nucleus (EC 2.7.7.1, 2.7.7.18), encoded by gvh:HMPREF9231_0707 or mul:MUL_3692.

Genes: gvh:HMPREF9231_0401, aaxa:NCTC10138_01451, gvh:HMPREF9231_0920, gvg:HMPREF0421_20869, gvg:HMPREF0421_21146, gvh:HMPREF9231_1032, gvg:HMPREF0421_20594, poc:NCTC13071_01717, gvh:HMPREF9231_0707, mul:MUL_3692, tep:TepRe1_1603